One subsystem of 1262847.0 (lanl/friendlyNets), a genome-scale metabolic model of Clostridium sp. CAG:921: 3 reactions.
The model file names no subsystems; reactions are grouped by the subsystem or pathway that their identifiers have in BiGG, VMH, KEGG or MetaCyc, so a group may be only a fragment of its pathway.

reaction | equation | compartment | EC | gene rule | PMID
RXN-8629 | DIHYDROLIPOYL-GCVH + NAD → PROTEIN-LIPOYLLYSINE + NADH + H+ | cytosol | 1.8.1.4 | - | -
glycine:H-protein-lipoyllysine oxidoreductase (decarboxylating, acceptor-amino-methylating) | Glycine + H+ + PROTEIN-LIPOYLLYSINE → CO2 + AMINOMETHYLDIHYDROLIPOYL-GCVH | cytosol | 1.4.4.2 | - | -
[protein]-8-S-aminomethyldihydrolipoyllysine:tetrahydrofolate aminomethyltransferase (ammonia-forming) | AMINOMETHYLDIHYDROLIPOYL-GCVH + Tetrahydrofolate → NH3 + 5-10-Methylenetetrahydrofolate + DIHYDROLIPOYL-GCVH | cytosol | 2.1.2.10 | - | -

Subsystem: glycine biosynthesis II